One subsystem of AGORA2 Escherichia coli O104 H4 str 11 02913, a genome-scale metabolic model of Escherichia coli O104 H4 str 11 02913, version 2.01: 38 reactions and 70 genes.

1. 6-phospho-beta-glucosidase, EC 3.2.1.86
   H2O + Salicin 6-phosphate => 2-(Hydroxymethyl)phenol + D-Glucose 6-phosphate  (cytosol)
   Genes: WP_000078722.1 or BAE57_RS08035 or WP_001387034.1 or WP_000643236.1 or BAE57_RS02850 or BAE57_RS20050 or WP_000012618.1 or WP_000110337.1

2. alpha-D-Glucose 6-phosphate ketol-isomerase, EC 5.3.1.9
   D-Glucose 6-phosphate <=> beta-D-glucose 6-phosphate  (cytosol)
   Genes: BAE57_RS09710 or WP_000789986.1

3. beta-D-Glucose 6-phosphate ketol-isomerase, EC 5.3.1.9
   beta-D-glucose 6-phosphate <=> D-Fructose 6-phosphate  (cytosol)
   Genes: WP_000789986.1 or BAE57_RS09710

4. Phosphofructokinase, EC 2.7.1.11
   ATP + D-Fructose 6-phosphate => ADP + D-Fructose 1,6-bisphosphate + H+  (cytosol)
   Genes: 1240774.3.1842_22.peg or 1240774.3.4415_23.peg

5. Fructose-Bisphosphate Aldolase, EC 4.1.2.13
   D-Fructose 1,6-bisphosphate <=> Dihydroxyacetone phosphate + Glyceraldehyde 3-phosphate  (cytosol)
   Genes: 1240774.3.4911_4.peg or 1240774.3.615_5.peg

6. Triose-Phosphate Isomerase, EC 5.3.1.1
   Dihydroxyacetone phosphate <=> Glyceraldehyde 3-phosphate  (cytosol)
   Genes: 1240774.3.1845_45.peg

7. Glyceraldehyde-3-Phosphate Dehydrogenase, EC 1.2.1.12, 1.2.1.59
   Glyceraldehyde 3-phosphate + NAD+ + phosphate <=> 3-Phospho-D-glyceroyl phosphate + H+ + NADH  (cytosol)
   Genes: 1240774.3.3910_11.peg

8. Acylphosphatase, EC 3.6.1.7
   3-Phospho-D-glyceroyl phosphate + H2O => 3-Phospho-D-glycerate + H+ + phosphate  (cytosol)
   Genes: BAE57_RS17410

9. Phosphoglycerate Kinase, EC 2.7.2.3
   3-Phospho-D-glycerate + ATP <=> 3-Phospho-D-glyceroyl phosphate + ADP  (cytosol)
   Genes: 1240774.3.616_30.peg

10. Diphosphoglyceromutase, EC 5.4.2.4
   3-Phospho-D-glyceroyl phosphate <=> 2,3-bisphosphonato-D-glycerate(5-) + H+  (cytosol)
   Genes: BAE57_RS24290

11. Phosphoglycerate Mutase, EC 5.4.2.1, 5.4.2.11, 5.4.2.12
   D-Glycerate 2-phosphate <=> 3-Phospho-D-glycerate  (cytosol)
   Genes: 1240774.3.2441_33.peg or 1240774.3.3224_33.peg

12. Fructose-Bisphosphatase, EC 3.1.3.11
   D-Fructose 1,6-bisphosphate + H2O => D-Fructose 6-phosphate + phosphate  (cytosol)
   Genes: 1240774.3.1851_10.peg or 1240774.3.2237_8.peg or 1240774.3.625_10.peg

13. Glucose-6-Phosphate Isomerase, EC 5.3.1.9
   D-Glucose 6-phosphate <=> D-Fructose 6-phosphate  (cytosol)
   Genes: 1240774.3.1955_27.peg

14. phosphoglucomutase, EC 5.4.2.2
   beta D-Glucose 1-phosphate <=> beta-D-glucose 6-phosphate  (cytosol)
   Genes: (WP_000775799.1 or BAE57_RS19105) or (BAE57_RS19105 or WP_000775799.1)

15. Phosphoglucomutase, EC 5.4.2.2, 5.4.2.5, 5.4.2.8
   D-Glucose 1-phosphate <=> D-Glucose 6-phosphate  (cytosol)
   Genes: (BAE57_RS15600 or WP_000974363.1) or (WP_000775799.1 or BAE57_RS19105)

16. Salicin 6 phosphate glucohydrolase, EC 3.2.1.86
   H2O + Salicin 6-phosphate => 2-(Hydroxymethyl)phenol + beta-D-glucose 6-phosphate  (cytosol)
   Genes: BAE57_RS01795 or (WP_000078722.1 or WP_000643236.1 or WP_001387034.1 or BAE57_RS08035 or BAE57_RS02850 or WP_000012618.1 or BAE57_RS20050 or WP_000110337.1) or (WP_000078722.1 or BAE57_RS08035 or WP_001387034.1 or WP_000643236.1 or BAE57_RS02850 or WP_000110337.1 or BAE57_RS20050 or WP_000012618.1)

17. Arbutin 6-phosphate glucohydrolase, EC 3.2.1.86
   Arbutin 6-phosphate + H2O => D-Glucose 6-phosphate + Hydroquinone  (cytosol)
   Genes: WP_000643236.1 or BAE57_RS08035 or WP_001387034.1 or WP_000078722.1 or WP_000110337.1 or WP_000012618.1 or BAE57_RS20050 or BAE57_RS02850

18. Arbutin 6-phosphate glucohydrolase, EC 3.2.1.86
   Arbutin 6-phosphate + H2O => beta-D-glucose 6-phosphate + Hydroquinone  (cytosol)
   Genes: BAE57_RS01795 or (WP_001387034.1 or BAE57_RS08035 or WP_000643236.1 or WP_000078722.1 or BAE57_RS20050 or WP_000012618.1 or WP_000110337.1 or BAE57_RS02850) or (WP_000643236.1 or BAE57_RS08035 or WP_001387034.1 or WP_000078722.1 or WP_000012618.1 or BAE57_RS20050 or WP_000110337.1 or BAE57_RS02850)

19. alpha-D-Hexose 1-phosphate 1,6-phosphomutase
   alpha-D-Hexose 1-phosphate <=> alpha-D-Hexose 6-phosphate  (cytosol)
   Genes: WP_000775799.1 or BAE57_RS19105

20. alcohol dehydrogenase (ethanol), EC 1.1.1.1, 1.1.1.71
   Ethanol + NAD+ <=> Acetaldehyde + H+ + NADH  (cytosol)
   Genes: (WP_000061766.1 or WP_001386983.1 or BAE57_RS01345 or BAE57_RS28535 or BAE57_RS08885 or WP_000737352.1 or BAE57_RS13885 or BAE57_RS11310 or BAE57_RS07025 or BAE57_RS19755) or (BAE57_RS08885 or WP_000737352.1 or BAE57_RS01345 or BAE57_RS28535 or WP_001386983.1 or WP_000061766.1 or BAE57_RS19755 or BAE57_RS07025 or BAE57_RS11310 or BAE57_RS13885)

21. Aldehyde Dehydrogenase (Acetaldehyde, NAD), EC 1.2.1.3, 1.2.1.5
   Acetaldehyde + H2O + NAD+ => Acetate + 2 H+ + NADH  (cytosol)
   Genes: WP_000153502.1 or WP_001075711.1 or WP_000183978.1 or WP_000115944.1

22. Acetyl Coenzyme A Synthetase, EC 6.2.1.1
   Acetate + ATP + CoA => Acetyl-CoA + AMP + Diphosphate  (cytosol)
   Genes: WP_000078239.1 or BAE57_RS09955

23. pyruvate dehydrogenase (dihydrolipoamide) reversible, EC 2.3.1.12
   S-Acetyldihydrolipoamide + CoA <=> Acetyl-CoA + dihydrolipoamide  (cytosol)
   Genes: BAE57_RS12700

24. pyruvate dehydrogenase (dihydrolipoamide dehydrogenase), EC 1.8.1.4
   dihydrolipoamide + NAD+ => H+ + lipoamide + NADH  (cytosol)
   Genes: BAE57_RS12705 or BAE57_RS12705 or BAE57_RS13760

25. aldehyde dehydrogenase D glyceraldehyde NAD
   D-Glyceraldehyde + H2O + NAD+ => D-glycerate + 2 H+ + NADH  (cytosol)
   Genes: WP_001075711.1 or WP_000153502.1 or WP_000183978.1 or WP_000115944.1

26. 6-phospho-beta-glucosidase, EC 3.2.1.86
   6-Phospho-beta-D-glucosyl-(1,4)-D-glucose + H2O => D-Glucose 6-phosphate + D-glucose  (cytosol)
   Genes: (WP_000110337.1 or BAE57_RS20050 or WP_000012618.1 or BAE57_RS02850 or BAE57_RS08035 or WP_001387034.1 or WP_000643236.1 or WP_000078722.1) or (WP_000078722.1 or BAE57_RS08035 or WP_001387034.1 or WP_000643236.1 or BAE57_RS02850 or WP_000110337.1 or BAE57_RS20050 or WP_000012618.1)

27. aldose 1-epimerase (glucose), reversible, EC 5.1.3.3
   beta D-glucose <=> D-glucose  (cytosol)
   Genes: (BAE57_RS15975 or BAE57_RS08900) or BAE57_RS15990

28. Hexokinase (D-Glucose:ATP), EC 2.7.1.1, 2.7.1.2
   ATP + D-glucose => ADP + D-Glucose 6-phosphate + H+  (cytosol)
   Genes: WP_000170346.1 or BAE57_RS26100

29. Enolase, EC 4.2.1.11
   D-Glycerate 2-phosphate <=> H2O + Phosphoenolpyruvate  (cytosol)
   Genes: 1240774.3.448_3.peg

30. Pyruvate Kinase, EC 2.7.1.40
   ADP + H+ + Phosphoenolpyruvate => ATP + Pyruvate  (cytosol)
   Genes: 1240774.3.4229_36.peg or 1240774.3.4560_36.peg

31. L-Lactate Dehydrogenase, EC 1.1.1.27
   L-lactate + NAD+ <=> H+ + NADH + Pyruvate  (cytosol)
   Genes: BAE57_RS07130 or BAE57_RS07130

32. phosphoenolpyruvate synthase, EC 2.7.9.2
   ATP + H2O + Pyruvate => AMP + 2 H+ + Phosphoenolpyruvate + phosphate  (cytosol)
   Genes: WP_000069375.1 or BAE57_RS21160

33. fructose-1-phosphate kinase, EC 2.7.1.56
   ATP + D-Fructose 1-phosphate => ADP + D-Fructose 1,6-bisphosphate + H+  (cytosol)
   Genes: (unknown gene and (WP_000091263.1 or BAE57_RS24900)) or (BAE57_RS15980 or WP_000053415.1)

34. Glucose-1-phosphatase, irreversible
   D-Glucose 1-phosphate + H2O => D-glucose + phosphate  (cytosol)
   Genes: BAE57_RS17585

35. glucose-1-phosphate adenylyltransferase, EC 2.7.7.27
   ATP + D-Glucose 1-phosphate + H+ => ADP alpha-D-glucoside(2-) + Diphosphate  (cytosol)
   Genes: (WP_000253975.1 or BAE57_RS06005) and unknown gene

36. ATPD-glucose 6-phosphotransferase, EC 2.7.1.1
   ATP + beta D-glucose => ADP + beta-D-glucose 6-phosphate + H+  (cytosol)
   Genes: WP_000170346.1 or BAE57_RS26100

37. 3-Phospho-D-erythronate hydro-lyase
   3-Phospho-D-erythronate <=> H2O + Phosphoenol-4-deoxy-3-tetrulosonate  (cytosol)
   Genes: WP_001255609.1 or BAE57_RS25350

38. Phosphofructokinase, EC 2.7.1.11
   ATP + D-Tagatose 6-phosphate => ADP + H+ + D-Tagatose 1,6-biphosphate  (cytosol)
   Genes: (unknown gene and (BAE57_RS24900 or WP_000091263.1)) or BAE57_RS09090 or (BAE57_RS15980 or WP_000053415.1)

Genes: WP_000078722.1, BAE57_RS08035, WP_001387034.1, WP_000643236.1, BAE57_RS02850, BAE57_RS20050, WP_000012618.1, WP_000110337.1, BAE57_RS01795, WP_000078239.1, BAE57_RS09955, BAE57_RS17410, WP_000775799.1, BAE57_RS19105, WP_000061766.1, WP_001386983.1, BAE57_RS01345, BAE57_RS28535, BAE57_RS08885, WP_000737352.1, BAE57_RS13885, BAE57_RS11310, BAE57_RS07025, BAE57_RS19755, WP_000153502.1, WP_001075711.1, WP_000183978.1, WP_000115944.1, BAE57_RS24290, 1240774.3.448_3.peg, 1240774.3.4911_4.peg, 1240774.3.615_5.peg, 1240774.3.1851_10.peg, 1240774.3.2237_8.peg, 1240774.3.625_10.peg, WP_000091263.1, BAE57_RS24900, BAE57_RS15980, WP_000053415.1, BAE57_RS17585, BAE57_RS09710, WP_000789986.1, BAE57_RS15975, BAE57_RS08900, BAE57_RS15990, 1240774.3.3910_11.peg, WP_000253975.1, BAE57_RS06005, WP_000170346.1, BAE57_RS26100, BAE57_RS07130, BAE57_RS12700, BAE57_RS12705, BAE57_RS13760, WP_001255609.1, BAE57_RS25350, 1240774.3.1842_22.peg, 1240774.3.4415_23.peg, BAE57_RS09090, 1240774.3.1955_27.peg, 1240774.3.616_30.peg, 1240774.3.2441_33.peg, 1240774.3.3224_33.peg, BAE57_RS15600, WP_000974363.1, WP_000069375.1, BAE57_RS21160, 1240774.3.4229_36.peg, 1240774.3.4560_36.peg, 1240774.3.1845_45.peg

Subsystem: Glycolysis/gluconeogenesis